Lipoate Biosynthesis and Incorporation I (SMP0315115, PW320778)

Organism: Citrobacter youngae ATCC 29220
Category: Metabolite Pathway / Metabolic
Propagated by homology from SMP0002119

Summary:
Lipoate is an essential cofactor for key enzymes of oxidative metabolism. Mechanism of lipoate biosynthesis is similar to biotin biosynthesis. Octanoyltransferase facilitates the tranfer of octanoate moiety from octanoate-ACP to particular lysyl residues in lipoate-dependent enzymes. This process regenerates the acyl-carrier in the process, and create an octanylated domains in lipoate-dependent enzymes. Lipoyl synthase combines with S-adenosyl-L-methionine to generate an active lipoylated domain by converting the octanoyl side chain to an active lipoyl. Lipoyl synthase also split S-Adenosyl methionine (AdoMet) into 5'-deoxyadenosyl radical (later becomes 5'-deoxyadenosine by abstracting a hydrogen from a C-H bond) and L-methionine. L-methionine will undergo S-Adenosyl-L-Methionine Biosynthesis.